KBase model GCF_000967895.1: Nitrogen metabolism
Organism: Oleispira antarctica RB-8
10 reactions and 11 genes.
The model file names no subsystems; reactions are grouped by the subsystem or pathway that their identifiers have in BiGG, VMH, KEGG or MetaCyc, so a group may be only a fragment of its pathway.

reaction | equation | compartment | EC | gene rule | PMID
rxn01806_c0: nitrous-oxide:NAD+ oxidoreductase | NADH + H+ + 2 NO <-> H2O + NAD + Nitrous oxide | cytosol | 1.7.1.14 | OLEAN_RS11030 or OLEAN_RS11025 | -
rxn05890_c0: nitric-oxide:oxidized azurin oxidoreductase | H2O + NO + Oxidized azurin <-> 2 H+ + Nitrite + Reduced azurin | cytosol | 1.7.2.1 | OLEAN_RS03830 | -
rxn00568_c0: ammonium-hydroxide:NADP+ oxidoreductase | 3 NADH + 5 H+ + Nitrite -> 2 H2O + 3 NAD + NH3 | cytosol | 1.6.6.-, 1.7.1.15, 1.7.1.4 | OLEAN_RS09275 and OLEAN_RS15550 and OLEAN_RS15555 and OLEAN_RS09270 | -
rxn00569_c0: Nitrite reductase (NAD(P)H) | 3 NADPH + 5 H+ + Nitrite -> 2 H2O + 3 NADP + NH3 | cytosol | 1.7.1.4 | (OLEAN_RS09270 and OLEAN_RS15550) or OLEAN_RS09275 | -
rxn00567_c0: nitric-oxide:ferricytochrome-c oxidoreductase | H2O + Cytochrome c3+ + NO <-> 2 H+ + Nitrite + Cytochrome c2+ | cytosol | 1.7.2.1 | OLEAN_RS11355 | -
rxn00102_c0: carbonate hydro-lyase (carbon-dioxide-forming) | H+ + H2CO3 <-> H2O + CO2 | cytosol | 4.2.1.1 | OLEAN_RS11675 | -
rxn03990_c0: nitric oxide, NAD(P)H2:oxygen oxidoreductase | NADH + 2 O2 + 2 NO <-> NAD + H+ + 2 Nitrate | cytosol | 1.14.12.17 | OLEAN_RS16005 | -
rxn03991_c0: nitric oxide, NADPH2:oxygen oxidoreductase | NADPH + 2 O2 + 2 NO <-> NADP + H+ + 2 Nitrate | cytosol | 1.14.12.17 | OLEAN_RS16005 | -
rxn02529_c0: Cyanate C-N-lyase | H+ + H2CO3 + Cyanate <-> CO2 + Carbamate | cytosol | 4.2.1.104 | OLEAN_RS11190 | -
rxn05064_c0: carbamate hydro-lyase | 2 H+ + Carbamate <-> CO2 + NH3 | cytosol | 3.5.1.110, 4.2.1.104 | OLEAN_RS11190 | -